modelJoint_HS_ALL_c400 (opencobra/cobratoolbox): Biotin Biosynthesis
Organism: Bacteroides thetaiotaomicron VPI-5482
6 reactions and 5 genes.

reaction | equation | compartment | EC | gene rule | PMID
HPAMAOTr: adenosylmethionine-8-amino-7-oxononanoate transaminase | HP8aonn + HPamet <=> HPamob + HPdann | cytosol | - | HP0976 | -
HPDBTSr: dethiobiotin synthase | HPatp + HPco2 + HPdann <=> HPadp + HPdtbt + 3 HPh + HPpi | cytosol | - | HP0029 | -
HPBTS2: biotin synthase (ala-L producing) | HPcys-L + HPdtbt <=> HPala-L + HPbtn + 2 HPh | cytosol | - | HP1406 | -
HPAOXSr: 8-amino-7-oxononanoate synthase | HPala-L + HPh + HPpmcoa <=> HP8aonn + HPco2 + HPcoa | cytosol | - | HP0598 | -
HPCHCOAL: 6-carboxyhexanoate-CoA ligase | HPatp + HPcoa + HPpime => HPamp + HPpmcoa + HPppi | cytosol | - | - | -
HPBACCL: biotin-[acetyl-CoA-carboxylase] ligase | HPatp + HPbtn + HPh => HPbtamp + HPppi | cytosol | - | HP1140 | -

Genes: HP0976, HP0598, HP1140, HP1406, HP0029